One subsystem of NP_bin_11_pep (JianfengLiu1/Biohydrogen_GEMs_iMeta), a genome-scale metabolic model of an organism or community that the file does not name: 48 reactions and 15 genes.
The model file names no subsystems; reactions are grouped by the subsystem or pathway that their identifiers have in BiGG, VMH, KEGG or MetaCyc, so a group may be only a fragment of its pathway.

reaction | equation | compartment | EC | gene rule | PMID
2 Phosphoglycolate transport inout via proton symport | 2-Phosphoglycolate [extracellular space] + H+ [extracellular space] <=> 2-Phosphoglycolate [cytosol] + H+ [cytosol] | several | - | - | -
L-arabinose transport via proton symport | L-Arabinose [extracellular space] + H+ [extracellular space] => L-Arabinose [cytosol] + H+ [cytosol] | several | - | - | -
Arsenite transport via diffusion (extracellular to cytoplasm) | Arsenite [cytosol] <=> Arsenite [extracellular space] | several | - | NP_bin_11_GM000304 | -
Arsenate transporter | Arsenate [cytosol] => Arsenate [extracellular space] | several | - | NP_bin_11_GM000304 | -
Biotin ABC transporter | ATP [cytosol] + Biotin [extracellular space] + H2O [cytosol] => ADP [cytosol] + Biotin [cytosol] + H+ [cytosol] + Phosphate [cytosol] | several | - | NP_bin_11_GM000511 and NP_bin_11_GM000513 | -
COAt | CoA [extracellular space] <=> CoA [cytosol] | several | - | - | -
Major Facilitator(MFS) TCDB:2.A.1.14.6 | Chloride [extracellular space] <=> Chloride [cytosol] | several | - | - | -
Copper transport via ABC system | ATP [cytosol] + Copper [extracellular space] + H2O [cytosol] => ADP [cytosol] + Copper [cytosol] + H+ [cytosol] + Phosphate [cytosol] | several | 3.6.3.4 | - | -
Dipeptide transport via ABC system  gly asp | ATP [cytosol] + Gly asp L [extracellular space] + H2O [cytosol] => ADP [cytosol] + Gly asp L [cytosol] + H+ [cytosol] + Phosphate [cytosol] | several | - | NP_bin_11_GM000027 and NP_bin_11_GM000081 | -
Dipeptide transport via ABC system  gly pro L | ATP [cytosol] + Gly pro L C7H12N2O3 [extracellular space] + H2O [cytosol] => ADP [cytosol] + Gly pro L C7H12N2O3 [cytosol] + H+ [cytosol] + Phosphate [cytosol] | several | - | NP_bin_11_GM000027 and NP_bin_11_GM000081 | -
Dipeptide transport via ABC system  cgly | ATP [cytosol] + Cys Gly [extracellular space] + H2O [cytosol] => ADP [cytosol] + Cys Gly [cytosol] + H+ [cytosol] + Phosphate [cytosol] | several | - | NP_bin_11_GM000027 and NP_bin_11_GM000081 | -
Dipeptide transport via ABC system  gly asn | ATP [cytosol] + Gly asn L [extracellular space] + H2O [cytosol] => ADP [cytosol] + Gly asn L [cytosol] + H+ [cytosol] + Phosphate [cytosol] | several | - | NP_bin_11_GM000027 and NP_bin_11_GM000081 | -
Ferric iron uptake, plasma membrane | Iron (Fe3+) [extracellular space] <=> Iron (Fe3+) [cytosol] | several | - | - | -
FEexchange | Iron (Fe3+) [extracellular space] <=> Iron (Fe3+) [cytosol] | several | - | - | -
FUMt3 | Fumarate [cytosol] + H+ [extracellular space] => Fumarate [extracellular space] + H+ [cytosol] | several | - | - | -
Galactose transport via PTS | D-Galactose [extracellular space] + Phosphoenolpyruvate [cytosol] <=> D-Galactose 6-phosphate [cytosol] + Pyruvate [cytosol] | several | - | - | -
Glucan transport via ATP transporter | ATP [cytosol] + Beta-1,3/1,4-glucan (Barley, n=6, Glc beta1->3,4 Glc) [extracellular space] + H2O [cytosol] => ADP [cytosol] + Beta-1,3/1,4-glucan (Barley, n=6, Glc beta1->3,4 Glc) [cytosol] + H+ [cytosol] + Phosphate [cytosol] | several | - | - | -
Glucan transport via ATP transporter | ATP [cytosol] + Beta-1,3/1,4-glucan (Barley, n=4, Glc beta1->3,4 Glc) [extracellular space] + H2O [cytosol] => ADP [cytosol] + Beta-1,3/1,4-glucan (Barley, n=4, Glc beta1->3,4 Glc) [cytosol] + H+ [cytosol] + Phosphate [cytosol] | several | - | - | -
L-glutamate transport via ABC system | ATP [cytosol] + L-Glutamate [extracellular space] + H2O [cytosol] => ADP [cytosol] + L-Glutamate [cytosol] + H+ [cytosol] + Phosphate [cytosol] | several | 3.6.3.21 | NP_bin_11_GM000202 | -
H2s transport (diffusion) | Hydrogen sulfide [cytosol] <=> Hydrogen sulfide [extracellular space] | several | - | none (spontaneous) | -
L isoleucine reversible transport via proton symport | H+ [extracellular space] + L-Isoleucine [extracellular space] => H+ [cytosol] + L-Isoleucine [cytosol] | several | - | - | -
L leucine reversible transport via proton symport | H+ [extracellular space] + L-Leucine [extracellular space] => H+ [cytosol] + L-Leucine [cytosol] | several | - | - | -
Laminoribiose transport via ABC-transporter | ATP [cytosol] + H2O [cytosol] + Laminaribiose [extracellular space] => ADP [cytosol] + H+ [cytosol] + Laminaribiose [cytosol] + Phosphate [cytosol] | several | - | - | -
D-methionine transport via ABC system | ATP [cytosol] + H2O [cytosol] + D-Methionine [extracellular space] => ADP [cytosol] + H+ [cytosol] + D-Methionine [cytosol] + Phosphate [cytosol] | several | - | NP_bin_11_GM000202 or NP_bin_11_GM000280 | -
L-methionine transport via ABC system | ATP [cytosol] + H2O [cytosol] + L-Methionine [extracellular space] => ADP [cytosol] + H+ [cytosol] + L-Methionine [cytosol] + Phosphate [cytosol] | several | - | NP_bin_11_GM000202 or NP_bin_11_GM000280 | -
Magnesium transport in/out via permease (no H+) | Magnesium [cytosol] <=> Magnesium [extracellular space] | several | - | NP_bin_11_GM000213 | -
Manganese transport via ABC system | ATP [cytosol] + H2O [cytosol] + Manganese [extracellular space] => ADP [cytosol] + H+ [cytosol] + Manganese [cytosol] + Phosphate [cytosol] | several | 3.6.3.35 | NP_bin_11_GM000120 | -
L phenylalanine reversible transport via proton symport | H+ [extracellular space] + L-Phenylalanine [extracellular space] => H+ [cytosol] + L-Phenylalanine [cytosol] | several | - | - | -
Propanoyl phosphate transport (transport mechanism unknown - evidence from biolog data) | Propanoyl phosphate [extracellular space] <=> Propanoyl phosphate [cytosol] | several | - | - | -
Diphosphate transporter, | H+ [extracellular space] + Diphosphate [extracellular space] => H+ [cytosol] + Diphosphate [cytosol] | several | - | NP_bin_11_GM000093 | -
Tripeptide Opp3 transport | ATP [cytosol] + H2O [cytosol] + Proline-histidine-glutamine tripeptide [extracellular space] => ADP [cytosol] + H+ [cytosol] + Phosphate [cytosol] + Proline-histidine-glutamine tripeptide [cytosol] | several | - | NP_bin_11_GM000024 and NP_bin_11_GM000081 | -
Riboflavin transport in via proton symport | H+ [extracellular space] + Riboflavin C17H20N4O6 [extracellular space] => H+ [cytosol] + Riboflavin C17H20N4O6 [cytosol] | several | - | NP_bin_11_GM000511 and NP_bin_11_GM000513 | -
Tripeptide transport | ATP [cytosol] + H2O [cytosol] + Serine-glutamine-glycine tripeptide [extracellular space] => ADP [cytosol] + H+ [cytosol] + Phosphate [cytosol] + Serine-glutamine-glycine tripeptide [cytosol] | several | - | NP_bin_11_GM000024 and NP_bin_11_GM000081 | -
Thiamine transport via ABC system | ATP [cytosol] + H2O [cytosol] + Thiamin [extracellular space] => ADP [cytosol] + H+ [cytosol] + Phosphate [cytosol] + Thiamin [cytosol] | several | - | - | -
Uracil transport in via proton symport | H+ [extracellular space] + Uracil [extracellular space] => H+ [cytosol] + Uracil [cytosol] | several | - | NP_bin_11_GM000543 | -
L valine reversible transport via proton symport | H+ [extracellular space] + L-Valine [extracellular space] => H+ [cytosol] + L-Valine [cytosol] | several | - | - | -
Xylotriose ABC transport | ATP [cytosol] + H2O [cytosol] + Xylotriose [extracellular space] => ADP [cytosol] + H+ [cytosol] + Phosphate [cytosol] + Xylotriose [cytosol] | several | - | - | -
Xylobiose ABC transport | ATP [cytosol] + H2O [cytosol] + Xylobiose [extracellular space] => ADP [cytosol] + H+ [cytosol] + Phosphate [cytosol] + Xylobiose [cytosol] | several | - | - | -
D-xylose transport via ABC system | ATP [cytosol] + H2O [cytosol] + D-Xylose [extracellular space] => ADP [cytosol] + H+ [cytosol] + Phosphate [cytosol] + D-Xylose [cytosol] | several | - | NP_bin_11_GM000027 or NP_bin_11_GM000546 | -
Facilitated diffusion | Folate [extracellular space] => Folate [cytosol] | several | - | NP_bin_11_GM000511 and NP_bin_11_GM000513 | -
Ferredoxin:NAD oxidoreductase ( 2 protons traslocation) | Ferredoxin (reduced form 4:2) [cytosol] + 3 H+ [cytosol] + NAD+ [cytosol] <=> Ferredoxin (oxidized form 4:2) [cytosol] + 2 H+ [extracellular space] + NADH [cytosol] | several | - | - | -
ADD_xyl | Diphosphate [extracellular space] + H+ [extracellular space] => Diphosphate [cytosol] + H+ [cytosol] | several | - | - | -
PIexchange | Phosphate [extracellular space] <=> Phosphate [cytosol] | several | - | - | -
D-fructose transport via PEP:Pyr PTS | D-Fructose [extracellular space] + Phosphoenolpyruvate [cytosol] => D-Fructose 1-phosphate [cytosol] + Pyruvate [cytosol] | several | - | - | -
Acetoin transport via ABC system | R Acetoin [extracellular space] + ATP [cytosol] + H2O [cytosol] => R Acetoin [cytosol] + ADP [cytosol] + H+ [cytosol] + Phosphate [cytosol] | several | - | NP_bin_11_GM000280 or (NP_bin_11_GM000153 and NP_bin_11_GM000280) | -
Acetoin efflux  via ABC system | R Acetoin [cytosol] + ATP [cytosol] + H2O [cytosol] => R Acetoin [extracellular space] + ADP [cytosol] + H+ [cytosol] + Phosphate [cytosol] | several | - | NP_bin_11_GM000153 and NP_bin_11_GM000280 | -
Cobalt (Co+2) transport via diffusion (extracellular to cytoplasm) | Co2+ [cytosol] <=> Co2+ [extracellular space] | several | - | NP_bin_11_GM000213 | -
Cobalt transport via ABC system | ATP [cytosol] + Co2+ [extracellular space] + H2O [cytosol] => ADP [cytosol] + Co2+ [cytosol] + H+ [cytosol] + Phosphate [cytosol] | several | - | NP_bin_11_GM000511 and NP_bin_11_GM000512 | -

Genes: NP_bin_11_GM000280, NP_bin_11_GM000153, NP_bin_11_GM000304, NP_bin_11_GM000511, NP_bin_11_GM000513, NP_bin_11_GM000213, NP_bin_11_GM000512, NP_bin_11_GM000027, NP_bin_11_GM000081, NP_bin_11_GM000202, NP_bin_11_GM000120, NP_bin_11_GM000093, NP_bin_11_GM000024, NP_bin_11_GM000543, NP_bin_11_GM000546

Subsystem: Transport